Homologous recombination - Paenibacillus sp. S25
KEGG pathway pasb03440
Organism: Paenibacillus sp. S25 (Prokaryotes > Bacteria > Bacilli > Paenibacillus)
The steps and any description are KEGG's general ones. This genome's genes are matched to them by orthology.
Only part of this genome's gene assignments is listed here.
Class: Genetic Information Processing > Replication and repair

[Genes]
- pnp_2 (KAI37_01987): polyribonucleotide nucleotidyltransferase [K00962; EC 2.7.7.8]
- recG (KAI37_03275): ATP-dependent DNA helicase RecG [K03655; EC 5.6.2.4]
